Oscillatoria-nigro-viridis (paromita98/RECONSTRUCTION-OF-GENOME-SCALE-METABOLIC-MODEL): stearate biosynthesis III (fungi)
Organism: an organism or community that the file does not name
42 reactions and 12 genes.

1. Palmitoyl-CoA hydrolase (rxn00943_c0), EC 3.1.2.2
   H2O + Palmitoyl-CoA => H+ + CoA + Palmitate  (cytosol)

2. Butyryl-[acyl-carrier protein]:malonyl-CoA C-acyltransferase(decarboxylating, oxoacyl- and enoyl-reducing) (rxn05322_c0), EC 1.3.1.9
   H+ + NADH + But-2-enoyl-[acyl-carrier protein] => NAD + Butyryl-ACP  (cytosol)
   Genes: NC_019729_1_6474350_6475123

3. butyryl-[acyl-carrier protein]:malonyl-[acyl-carrier-protein] C-acyltransferase (decarboxylating) (rxn05346_c0), EC 2.3.1.179, 2.3.1.41
   H+ + Butyryl-ACP + Malonyl-acyl-carrierprotein- => CO2 + 3-Oxohexanoyl-[acp] + ACP  (cytosol)
   Genes: NC_019729_1_1586408_1585446 or NC_019729_1_2585657_2584425

4. (3R)-3-Hydroxyhexanoyl-[acyl-carrier-protein]:NADP+ oxidoreductase (rxn05337_c0), EC 1.1.1.100
   NADP + D-3-Hydroxyhexanoyl-[acp] <=> H+ + NADPH + 3-Oxohexanoyl-[acp]  (cytosol)
   Genes: NC_019729_1_5991092_5991823

5. acetyl-CoA:[acyl-carrier-protein] S-acetyltransferase (rxn05349_c0), EC 2.3.1.38
   Acetyl-CoA + ACP <=> CoA + Acetyl-ACP  (cytosol)
   Genes: NC_019729_1_249961_246833 or NC_019729_1_4233343_4229900 or NC_019729_1_6194850_6190492 or NC_019729_1_6200910_6197599 or NC_019729_1_6204274_6201131 or NC_019729_1_6212099_6208905 or NC_019729_1_6216762_6213586 or NC_019729_1_6223836_6220591

6. Acyl-[acyl-carrier-protein]:malonyl-[acyl-carrier-protein] C-acyltransferase (decarboxylating) (rxn05347_c0), EC 2.3.1.179, 2.3.1.41
   H+ + Malonyl-acyl-carrierprotein- + Acetyl-ACP => CO2 + Acetoacetyl-ACP + ACP  (cytosol)
   Genes: NC_019729_1_1586408_1585446 or NC_019729_1_2585657_2584425

7. (3R)-3-Hydroxybutanoyl-[acyl-carrier protein]:NADP+ oxidoreductase (rxn05339_c0), EC 1.1.1.100
   NADP + (R)-3-Hydroxybutanoyl-[acyl-carrier protein] <=> H+ + NADPH + Acetoacetyl-ACP  (cytosol)
   Genes: NC_019729_1_5991092_5991823

8. Malonyl-CoA:[acyl-carrier-protein] S-malonyltransferase (rxn05465_c0), EC 2.3.1.39
   Malonyl-CoA + ACP => CoA + Malonyl-acyl-carrierprotein-  (cytosol)

9. Octanoyl-[acyl-carrier protein]:malonyl-[acyl-carrier-protein] C-acyltransferase (decarboxylating) (rxn05343_c0), EC 2.3.1.179, 2.3.1.41
   H+ + Octanoyl-ACP + Malonyl-acyl-carrierprotein- => CO2 + 3-oxodecanoyl-acp + ACP  (cytosol)
   Genes: NC_019729_1_1586408_1585446 or NC_019729_1_2585657_2584425

10. (3R)-3-Hydroxydecanoyl-[acyl-carrier-protein]:NADP+ oxidoreductase (rxn05338_c0), EC 1.1.1.100
   H+ + NADPH + 3-oxodecanoyl-acp => NADP + (R)-3-Hydroxydecanoyl-[acyl-carrier protein]  (cytosol)
   Genes: NC_019729_1_5991092_5991823

11. (3R)-3-Hydroxybutanoyl-[acyl-carrier-protein] hydro-lyase (rxn05333_c0), EC 2.3.1.86
   (R)-3-Hydroxydecanoyl-[acyl-carrier protein] <=> H2O + (2E)-Decenoyl-[acp]  (cytosol)

12. Decanoyl-[acyl-carrier protein]:malonyl-CoA C-acyltransferase(decarboxylating, oxoacyl- and enoyl-reducing) (rxn05327_c0), EC 1.3.1.9
   H+ + NADH + (2E)-Decenoyl-[acp] => NAD + Decanoyl-ACP  (cytosol)
   Genes: NC_019729_1_6474350_6475123

13. Decanoyl-[acyl-carrier protein]:malonyl-[acyl-carrier-protein] C-acyltransferase (decarboxylating) (rxn05348_c0), EC 2.3.1.179, 2.3.1.41
   H+ + Decanoyl-ACP + Malonyl-acyl-carrierprotein- => CO2 + 3-oxododecanoyl-acp + ACP  (cytosol)
   Genes: NC_019729_1_1586408_1585446 or NC_019729_1_2585657_2584425

14. (3R)-3-Hydroxydodecanoyl-[acyl-carrier-protein]:NADP+ oxidoreductase (rxn05340_c0), EC 1.1.1.100
   NADP + D-3-Hydroxydodecanoyl-[acp] <=> H+ + NADPH + 3-oxododecanoyl-acp  (cytosol)
   Genes: NC_019729_1_5991092_5991823

15. Tetradecanoyl-[acyl-carrier protein]:malonyl-[acyl-carrier-protein] C-acyltransferase (decarboxylating) (rxn05344_c0), EC 2.3.1.179, 2.3.1.41
   H+ + Myristoyl-ACP + Malonyl-acyl-carrierprotein- => CO2 + 3-oxohexadecanoyl-acp + ACP  (cytosol)
   Genes: NC_019729_1_1586408_1585446 or NC_019729_1_2585657_2584425

16. (3R)-3-Hydroxypalmitoyl-[acyl-carrier-protein]:NADP+ oxidoreductase (rxn05336_c0), EC 1.1.1.100
   NADP + R-3-hydroxypalmitoyl-acyl-carrierprotein- <=> H+ + NADPH + 3-oxohexadecanoyl-acp  (cytosol)
   Genes: NC_019729_1_5991092_5991823

17. dodecanoyl-[acyl-carrier-protein]:malonyl-[acyl-carrier-protein] C-acyltransferase (decarboxylating) (rxn05345_c0), EC 2.3.1.179, 2.3.1.41
   H+ + Dodecanoyl-ACP + Malonyl-acyl-carrierprotein- => CO2 + 3-oxotetradecanoyl-acp + ACP  (cytosol)
   Genes: NC_019729_1_1586408_1585446 or NC_019729_1_2585657_2584425

18. (3R)-3-Hydroxytetradecanoyl-[acyl-carrier-protein]:NADP+ oxidoreductase (rxn05342_c0), EC 1.1.1.100
   NADP + HMA <=> H+ + NADPH + 3-oxotetradecanoyl-acp  (cytosol)
   Genes: NC_019729_1_5991092_5991823

19. hexanoyl-[acyl-carrier protein]:malonyl-[acyl-carrier-protein] C-acyltransferase (decarboxylating) (rxn05350_c0), EC 2.3.1.179, 2.3.1.41
   H+ + Hexanoyl-ACP + Malonyl-acyl-carrierprotein- => CO2 + 3-oxooctanoyl-acp + ACP  (cytosol)
   Genes: NC_019729_1_1586408_1585446 or NC_019729_1_2585657_2584425

20. (3R)-3-Hydroxyoctanoyl-[acyl-carrier-protein]:NADP+ oxidoreductase (rxn05341_c0), EC 1.1.1.100
   NADP + (R)-3-Hydroxyoctanoyl-[acyl-carrier protein] <=> H+ + NADPH + 3-oxooctanoyl-acp  (cytosol)
   Genes: NC_019729_1_5991092_5991823

21. Dodecanoyl-[acyl-carrier protein]:malonyl-CoA C-acyltransferase(decarboxylating, oxoacyl- and enoyl-reducing) (rxn05324_c0), EC 1.3.1.9
   H+ + NADH + (2E)-Dodecenoyl-[acp] => NAD + Dodecanoyl-ACP  (cytosol)
   Genes: NC_019729_1_6474350_6475123

22. (3R)-3-Hydroxybutanoyl-[acyl-carrier-protein] hydro-lyase (rxn05330_c0), EC 2.3.1.86
   D-3-Hydroxyhexanoyl-[acp] <=> H2O + (2E)-Hexenoyl-[acp]  (cytosol)

23. Hexanoyl-[acyl-carrier protein]:malonyl-CoA C-acyltransferase(decarboxylating, oxoacyl- and enoyl-reducing) (rxn05326_c0), EC 1.3.1.9
   H+ + NADH + (2E)-Hexenoyl-[acp] => NAD + Hexanoyl-ACP  (cytosol)
   Genes: NC_019729_1_6474350_6475123

24. (3R)-3-Hydroxypalmitoyl-[acyl-carrier-protein] hydro-lyase (rxn05332_c0), EC 2.3.1.86
   R-3-hydroxypalmitoyl-acyl-carrierprotein- <=> H2O + (2E)-Hexadecenoyl-[acp]  (cytosol)

25. Hexadecanoyl-[acyl-carrier protein]:malonyl-CoA C-acyltransferase(decarboxylating, oxoacyl- and enoyl-reducing) (rxn05328_c0), EC 1.3.1.9
   H+ + NADH + (2E)-Hexadecenoyl-[acp] => NAD + hexadecanoyl-acp  (cytosol)
   Genes: NC_019729_1_6474350_6475123

26. (3R)-3-Hydroxybutanoyl-[acyl-carrier-protein] hydro-lyase (rxn05334_c0), EC 2.3.1.86
   (R)-3-Hydroxyoctanoyl-[acyl-carrier protein] => H2O + (2E)-Octenoyl-[acp]  (cytosol)

27. Octanoyl-[acyl-carrier protein]:malonyl-CoA C-acyltransferase(decarboxylating, oxoacyl- and enoyl-reducing) (rxn05325_c0), EC 1.3.1.9
   H+ + NADH + (2E)-Octenoyl-[acp] => NAD + Octanoyl-ACP  (cytosol)
   Genes: NC_019729_1_6474350_6475123

28. (3R)-3-Hydroxypalmitoyl-[acyl-carrier-protein] hydro-lyase (rxn05335_c0), EC 2.3.1.86
   HMA <=> H2O + (2E)-Tetradecenoyl-[acp]  (cytosol)

29. Tetradecanoyl-[acyl-carrier protein]:malonyl-CoA C-acyltransferase(decarboxylating, oxoacyl- and enoyl-reducing) (rxn05323_c0), EC 1.3.1.9
   H+ + NADH + (2E)-Tetradecenoyl-[acp] => NAD + Myristoyl-ACP  (cytosol)
   Genes: NC_019729_1_6474350_6475123

30. decanoyl-CoA hydrolase (rxn08439_c0), EC 3.1.2.2
   H2O + Decanoyl-CoA => H+ + CoA + Decanoate  (cytosol)

31. lauroyl-CoA hydrolase (rxn08440_c0), EC 3.1.2.2
   H2O + Lauroyl-CoA => H+ + CoA + ddca  (cytosol)

32. myristoyl-CoA hydrolase (rxn08441_c0), EC 3.1.2.2
   H2O + Myristoyl-CoA => H+ + CoA + Myristic acid  (cytosol)

33. Stearoyl-CoA hydrolase (rxn08444_c0), EC 3.1.2.2
   H2O + strcoa => H+ + CoA + ocdca  (cytosol)

34. Icosanoyl-CoA hydrolase (rxn11710_c0), EC 3.1.2.2
   H2O + Icosanoyl-CoA => 2 H+ + CoA + Arachidic acid  (cytosol)

35. Oleoyl-CoA hydrolase (rxn11711_c0), EC 3.1.2.2
   H2O + Oleoyl-CoA => H+ + CoA + Oleate  (cytosol)

36. Linoleoyl-CoA hydrolase (rxn11712_c0), EC 3.1.2.2
   H2O + Linoleoyl-CoA => 2 H+ + CoA + Linoleate  (cytosol)

37. rxn11713 (rxn11713_c0), EC 3.1.2.2
   H2O + alpha-Linolenoyl-CoA => 2 H+ + CoA + Linolenate  (cytosol)

38. rxn11714 (rxn11714_c0), EC 3.1.2.2
   H2O + (5Z,8Z,11Z,14Z,17Z)-Icosapentaenoyl-CoA => 2 H+ + CoA + Eicosapentaenoic acid  (cytosol)

39. rxn11715 (rxn11715_c0), EC 3.1.2.2
   H2O + (4Z,7Z,10Z,13Z,16Z,19Z)-Docosahexaenoyl-CoA => 2 H+ + CoA + Docosahexaenoic acid  (cytosol)

40. rxn11716 (rxn11716_c0), EC 3.1.2.2
   H2O + gamma-Linolenoyl-CoA => 2 H+ + CoA + Gamolenic acid  (cytosol)

41. rxn11717 (rxn11717_c0), EC 3.1.2.2
   H2O + 8,11,14-Icosatrienoyl-CoA => 2 H+ + CoA + 8,11,14-Icosatrienoate  (cytosol)

42. rxn11718 (rxn11718_c0), EC 3.1.2.2
   H2O + Arachidonyl-CoA => 2 H+ + CoA + Arachidonate  (cytosol)

Genes: NC_019729_1_6474350_6475123, NC_019729_1_5991092_5991823, NC_019729_1_1586408_1585446, NC_019729_1_2585657_2584425, NC_019729_1_249961_246833, NC_019729_1_4233343_4229900, NC_019729_1_6194850_6190492, NC_019729_1_6200910_6197599, NC_019729_1_6204274_6201131, NC_019729_1_6212099_6208905, NC_019729_1_6216762_6213586, NC_019729_1_6223836_6220591